Pathway: Carbon metabolism - Microbacterium hominis
KEGG pathway mhos01200
Organism: Microbacterium hominis (Prokaryotes > Bacteria > Actinomycetota > Microbacterium)
The steps and any description are KEGG's general ones. This genome's genes are matched to them by orthology.
Only part of this genome's gene assignments is listed here.
Class: Pathway map

## Pentose phosphate pathway, non-oxidative phase, fructose-6P => ribose-5P (module M00007, complete in this genome)
1) D-Fructose 6-phosphate + D-Glyceraldehyde 3-phosphate <=> D-Erythrose 4-phosphate + D-Xylulose 5-phosphate (R01067, EC 2.2.1.1). Catalysed by transketolase: CXR34_11440.
2) D-Erythrose 4-phosphate + D-Fructose 6-phosphate <=> Sedoheptulose 7-phosphate + D-Glyceraldehyde 3-phosphate. Sedoheptulose 7-phosphate + D-Glyceraldehyde 3-phosphate <=> D-Erythrose 4-phosphate + D-Fructose 6-phosphate (R08575, EC 2.2.1.2). Catalysed by transaldolase: tal (CXR34_11445).
3) Sedoheptulose 7-phosphate + D-Glyceraldehyde 3-phosphate <=> D-Ribose 5-phosphate + D-Xylulose 5-phosphate (R01641, EC 2.2.1.1). Catalysed by transketolase: CXR34_11440.
4) D-Xylulose 5-phosphate <=> D-Ribulose 5-phosphate. D-Ribulose 5-phosphate <=> D-Xylulose 5-phosphate (R01529, EC 5.1.3.1). Catalysed by ribulose-phosphate 3-epimerase: rpe (CXR34_10975).
5) D-Ribulose 5-phosphate <=> D-Ribose 5-phosphate. D-Ribose 5-phosphate <=> D-Ribulose 5-phosphate (R01056, EC 5.3.1.6). Catalysed by ribose 5-phosphate isomerase B: CXR34_02910, CXR34_09835.

## Glycolysis, core module involving three-carbon compounds (module M00002, complete in this genome)
1) Glycerone phosphate <=> D-Glyceraldehyde 3-phosphate. Reaction R01015.
2) D-Glyceraldehyde 3-phosphate <=> 3-Phospho-D-glyceroyl phosphate. D-Glyceraldehyde 3-phosphate + Orthophosphate + NAD+ <=> 3-Phospho-D-glyceroyl phosphate + NADH + H+ (R01061, EC 1.2.1.12). Catalysed by glyceraldehyde 3-phosphate dehydrogenase (phosphorylating): gap (CXR34_11490).
3) 3-Phospho-D-glyceroyl phosphate <=> 3-Phospho-D-glycerate. ATP + 3-Phospho-D-glycerate <=> ADP + 3-Phospho-D-glyceroyl phosphate (R01512, EC 2.7.2.3). Catalysed by phosphoglycerate kinase: pgk (CXR34_11485).
4) 3-Phospho-D-glycerate <=> 2-Phospho-D-glycerate. 2-Phospho-D-glycerate <=> 3-Phospho-D-glycerate (R01518, EC 5.4.2.11). Catalysed by 2,3-bisphosphoglycerate-dependent phosphoglycerate mutase: CXR34_05545; 2,3-bisphosphoglycerate-dependent phosphoglycerate mutase: CXR34_11240.
5) 2-Phospho-D-glycerate <=> Phosphoenolpyruvate. Reaction R00658.
6) Phosphoenolpyruvate => Pyruvate. ATP + Pyruvate <=> ADP + Phosphoenolpyruvate (R00200, EC 2.7.1.40). Catalysed by pyruvate kinase: pyk (CXR34_11040).

## Cysteine biosynthesis, serine => cysteine (module M00021, complete in this genome)
1) L-Serine => O-Acetyl-L-serine. L-Serine + Acetyl-CoA <=> O-Acetyl-L-serine + CoA (R00586, EC 2.3.1.30). Catalysed by serine O-acetyltransferase: cysE (CXR34_13080).
2) O-Acetyl-L-serine + Hydrogen sulfide => L-Cysteine. O-Acetyl-L-serine + Hydrogen sulfide <=> L-Cysteine + Acetate (R00897, EC 2.5.1.47). Catalysed by cysteine synthase: cysK (CXR34_13075).

## Pentose phosphate pathway (Pentose phosphate cycle) (module M00004, partly present)
1) beta-D-Glucose 6-phosphate => D-Glucono-1,5-lactone 6-phosphate. beta-D-Glucose 6-phosphate + NADP+ <=> D-Glucono-1,5-lactone 6-phosphate + NADPH + H+ (R02736, EC 1.1.1.363, 1.1.1.49). Catalysed by glucose-6-phosphate 1-dehydrogenase: CXR34_11455. Alternatively: beta-D-Glucose 6-phosphate + NAD+ <=> D-Glucono-1,5-lactone 6-phosphate + NADH + H+ (R10907, EC 1.1.1.363). Catalysed by glucose-6-phosphate 1-dehydrogenase: CXR34_11455.
2) D-Glucono-1,5-lactone 6-phosphate => 6-Phospho-D-gluconate. D-Glucono-1,5-lactone 6-phosphate + H2O <=> 6-Phospho-D-gluconate (R02035, EC 3.1.1.31). Catalysed by 6-phosphogluconolactonase: pgl (CXR34_11465).
3) 6-Phospho-D-gluconate => D-Ribulose 5-phosphate. Reaction R01528 or R10221.
4) D-Ribulose 5-phosphate <=> D-Xylulose 5-phosphate. Reaction R01529 (rpe), as in step 4 of module M00007.
5) From the product of step 3: D-Ribulose 5-phosphate <=> D-Ribose 5-phosphate. Reaction R01056 (CXR34_02910, CXR34_09835), as in step 5 of module M00007.
6) D-Ribose 5-phosphate + D-Xylulose 5-phosphate <=> Sedoheptulose 7-phosphate + D-Glyceraldehyde 3-phosphate. Reaction R01641 (CXR34_11440), as in step 3 of module M00007.
7) Sedoheptulose 7-phosphate + D-Glyceraldehyde 3-phosphate <=> D-Erythrose 4-phosphate + D-Fructose 6-phosphate. Reaction R08575 (tal), as in step 2 of module M00007.
8) D-Erythrose 4-phosphate + D-Xylulose 5-phosphate <=> D-Fructose 6-phosphate + D-Glyceraldehyde 3-phosphate. Reaction R01067 (CXR34_11440), as in step 1 of module M00007.
9) D-Fructose 6-phosphate <=> alpha-D-Glucose 6-phosphate. Reaction R13199.
10) alpha-D-Glucose 6-phosphate => beta-D-Glucose 6-phosphate. Reaction R02739.

## Glycine cleavage system (module M00621, partly present)
1) Glycine + Lipoylprotein <=> [Protein]-S8-aminomethyldihydrolipoyllysine + CO2 (R03425, EC 1.4.4.2). Catalysed by glycine cleavage system P protein (glycine dehydrogenase): gcvP (CXR34_07355).
2) [Protein]-S8-aminomethyldihydrolipoyllysine + Tetrahydrofolate => Dihydrolipoylprotein + 5,10-Methylenetetrahydrofolate + Ammonia. Reaction R04125.
3) Dihydrolipoylprotein => Lipoylprotein. Dihydrolipoylprotein + NAD+ <=> Lipoylprotein + NADH + H+ (R03815, EC 1.8.1.4). Catalysed by dihydrolipoyl dehydrogenase: lpdA (CXR34_10440), lpdA (CXR34_11890).
4) From the substrate of step 2: Glycine + Tetrahydrofolate => Ammonia + 5,10-Methylenetetrahydrofolate. Glycine + Tetrahydrofolate + NAD+ <=> 5,10-Methylenetetrahydrofolate + Ammonia + CO2 + NADH + H+ (R01221, EC 1.4.1.27). Catalysed by glycine cleavage system P protein (glycine dehydrogenase): gcvP; dihydrolipoyl dehydrogenase: lpdA; glycine cleavage system H protein: gcvH (CXR34_07350).

## Serine biosynthesis, glycerate-3P => serine (module M00020, partly present)
1) 3-Phospho-D-glycerate => 3-Phosphonooxypyruvate. Reaction R01513.
2) 3-Phosphonooxypyruvate => O-Phospho-L-serine. O-Phospho-L-serine + 2-Oxoglutarate <=> 3-Phosphonooxypyruvate + L-Glutamate (R04173, EC 2.6.1.52). Catalysed by phosphoserine aminotransferase: CXR34_05835.
3) O-Phospho-L-serine => L-Serine. O-Phospho-L-serine + H2O <=> L-Serine + Orthophosphate (R00582, EC 3.1.3.3). Catalysed by phosphoserine phosphatase: serB (CXR34_11320).

## Further reactions
  Succinate <=> Fumarate. Quinone + Succinate <=> Hydroquinone + Fumarate (R02164, EC 1.3.5.1). Catalysed by succinate dehydrogenase cytochrome b subunit: sdhC (CXR34_14045).
  Fumarate <=> (S)-Malate. (S)-Malate <=> Fumarate + H2O (R01082, EC 4.2.1.2). Catalysed by fumarate hydratase, class II: aspA (CXR34_07135).
  Acetoacetyl-CoA <=> Acetyl-CoA. 2 Acetyl-CoA <=> CoA + Acetoacetyl-CoA (R00238, EC 2.3.1.9). Catalysed by acetyl-CoA C-acetyltransferase: CXR34_09160.
  Phosphoenolpyruvate => Oxaloacetate. Orthophosphate + Oxaloacetate <=> H2O + Phosphoenolpyruvate + CO2 (R00345, EC 4.1.1.31). Catalysed by phosphoenolpyruvate carboxylase: CXR34_06980.
  Succinate <=> Succinyl-CoA. ATP + Succinate + CoA <=> ADP + Orthophosphate + Succinyl-CoA (R00405, EC 6.2.1.5). Catalysed by succinyl-CoA synthetase alpha subunit: CXR34_14600.
  D-Fructose 1,6-bisphosphate => D-Fructose 6-phosphate. D-Fructose 1,6-bisphosphate + H2O <=> D-Fructose 6-phosphate + Orthophosphate (R00762, EC 3.1.3.11). Catalysed by fructose-1,6-bisphosphatase II: glpX (CXR34_07180).
  alpha-D-Glucose => alpha-D-Glucose 6-phosphate. ATP + alpha-D-Glucose <=> ADP + alpha-D-Glucose 6-phosphate (R01786, EC 2.7.1.2). Catalysed by glucokinase: CXR34_03210; glucokinase: CXR34_04550, CXR34_11830, CXR34_14465.
  Glycine => L-Serine. 5,10-Methylenetetrahydrofolate + Glycine + H2O <=> Tetrahydrofolate + L-Serine (R00945, EC 2.1.2.1). Catalysed by glycine hydroxymethyltransferase: CXR34_14430.
  Acetate => Acetyl-CoA. ATP + Acetate + CoA <=> AMP + Diphosphate + Acetyl-CoA (R00235, EC 6.2.1.1). Catalysed by acetyl-CoA synthetase: acs (CXR34_05335).
  Propanoyl-CoA => Propenoyl-CoA. Propanoyl-CoA + Oxygen <=> Propenoyl-CoA + Hydrogen peroxide (R12356, EC 1.3.3.6). Catalysed by acyl-CoA oxidase: CXR34_16350.
  3-Oxopropanoate => Acetyl-CoA. 3-Oxopropanoate + CoA + NAD+ <=> Acetyl-CoA + CO2 + NADH + H+ (R00705, EC 1.2.1.18, 1.2.1.27). Catalysed by malonate-semialdehyde dehydrogenase (acetylating) / methylmalonate-semialdehyde dehydrogenase: mmsA (CXR34_02585), mmsA (CXR34_11905).
  3-Oxopropanoate => Acetyl-CoA. 3-Oxopropanoate + CoA + NADP+ <=> Acetyl-CoA + CO2 + NADPH + H+ (R00706, EC 1.2.1.18). Catalysed by malonate-semialdehyde dehydrogenase (acetylating) / methylmalonate-semialdehyde dehydrogenase: mmsA.
  Citrate <=> Isocitrate (R01324, EC 4.2.1.3). Catalysed by aconitate hydratase A / 2-methylisocitrate dehydratase: acnA (CXR34_10530).
  2-Methylcitrate => (Z)-But-2-ene-1,2,3-tricarboxylate. 2-Methylcitrate <=> (Z)-But-2-ene-1,2,3-tricarboxylate + H2O (R04424, EC 4.2.1.79). Catalysed by 2-methylcitrate dehydratase: CXR34_02600.
  (Z)-But-2-ene-1,2,3-tricarboxylate <=> (2S,3R)-3-Hydroxybutane-1,2,3-tricarboxylate. (2S,3R)-3-Hydroxybutane-1,2,3-tricarboxylate <=> (Z)-But-2-ene-1,2,3-tricarboxylate + H2O (R04425, EC 4.2.1.99). Catalysed by aconitate hydratase A / 2-methylisocitrate dehydratase: acnA.
  Pyruvate => Acetyl-CoA. Pyruvate + CoA + NAD+ <=> Acetyl-CoA + CO2 + NADH + H+ (R00209, EC 1.2.1.104). Catalysed by pyruvate dehydrogenase E1 component: aceE (CXR34_10265); dihydrolipoyl dehydrogenase: lpdA; pyruvate dehydrogenase E2 component (dihydrolipoyllysine-residue acetyltransferase): sucB (CXR34_10435).
  Butanoyl-CoA => Crotonoyl-CoA. Butanoyl-CoA + FAD <=> FADH2 + Crotonoyl-CoA (R01175, EC 1.3.3.6). Catalysed by acyl-CoA oxidase: CXR34_16350.
  2-Oxoglutarate => Succinyl-CoA. 2-Oxoglutarate + CoA + NAD+ <=> Succinyl-CoA + CO2 + NADH + H+ (R08549, EC 1.2.1.105). Catalysed by dihydrolipoyl dehydrogenase: lpdA; multifunctional 2-oxoglutarate metabolism enzyme: kgd (CXR34_13540).
  L-Serine => Ammonia + Pyruvate. L-Serine <=> Pyruvate + Ammonia (R00220, EC 4.3.1.17). Catalysed by L-serine dehydratase: CXR34_03385.

## Other genes on the map
  prpB (CXR34_02605): methylisocitrate lyase [K03417; EC 4.1.3.30]

## Modules complete in this genome
  Cysteine biosynthesis, serine => cysteine (M00021)
  Citrate cycle, first carbon oxidation, oxaloacetate => 2-oxoglutarate (M00010)
  Citrate cycle, second carbon oxidation, 2-oxoglutarate => oxaloacetate (M00011)
  Glyoxylate cycle (M00012)
  Glycolysis, core module involving three-carbon compounds (M00002)
  Glycolysis (Embden-Meyerhof pathway), glucose => pyruvate (M00001)
  Pentose phosphate pathway, non-oxidative phase, fructose-6P => ribose-5P (M00007)
  Pyruvate oxidation, pyruvate => acetyl-CoA (M00307)
  Methylcitrate cycle (M00982)
